Pentose phosphate pathway in Escherichia coli (genome 562.28411)
Subsystem of BiGGr 562_28411, a genome-scale metabolic model of Escherichia coli (genome 562.28411). It holds 12 reactions and 14 genes.
The model file names no subsystems; reactions are grouped by the subsystem or pathway that their identifiers have in BiGG, VMH, KEGG or MetaCyc, so a group may be only a fragment of its pathway.

- D-glucopyranose 6-phosphate(2-) + NADP(3-) ⇌ 6-O-phosphonato-D-glucono-1,5-lactone(2-) + hydron + NADPH(4-) in the cytosol. glucose 6-phosphate dehydrogenase (EC 1.1.1.363, 1.1.1.49), encoded by EKDJFMME_01857.
- 6-O-phosphonato-D-glucono-1,5-lactone(2-) + H2O → 6-phosphonatooxy-D-gluconate + hydron in the cytosol. 6-phosphogluconolactonase (EC 3.1.1.31), encoded by EKDJFMME_00766.
- 6-phosphonatooxy-D-gluconate → 2-dehydro-3-deoxy-6-phosphonato-D-gluconate(3-) + H2O in the cytosol. 6-phosphogluconate dehydratase (EC 4.2.1.12), encoded by EKDJFMME_01856.
- 2-dehydro-3-deoxy-6-phosphonato-D-gluconate(3-) → glyceraldehyde 3-phosphate(2-) + pyruvate in the cytosol. 2-dehydro-3-deoxy-phosphogluconate aldolase (EC 4.1.2.14, 4.1.2.55), encoded by EKDJFMME_01855.
- glyceraldehyde 3-phosphate(2-) + sedoheptulose 7-phosphate(2-) ⇌ D-erythrose 4-phosphate(2-) + beta-D-fructofuranose 6-phosphate(2-) in the cytosol. transaldolase (EC 2.2.1.2), encoded by EKDJFMME_00007 or EKDJFMME_02472.
- sedoheptulose 1,7-bisphosphate(4-) ⇌ glycerone phosphate(2-) + D-erythrose 4-phosphate(2-) in the cytosol. Sedoheptulose 1,7-bisphosphate D-glyceraldehyde-3-phosphate-lyase (EC 4.1.2, 4.1.2.13), encoded by EKDJFMME_02930.
- D-erythrose 4-phosphate(2-) + D-xylulose 5-phosphate(2-) ⇌ beta-D-fructofuranose 6-phosphate(2-) + glyceraldehyde 3-phosphate(2-) in the cytosol. transketolase (EC 2.2.1.1), encoded by EKDJFMME_02939 or EKDJFMME_02473.
- D-ribofuranose 5-phosphate(2-) + D-xylulose 5-phosphate(2-) ⇌ glyceraldehyde 3-phosphate(2-) + sedoheptulose 7-phosphate(2-) in the cytosol. transketolase (EC 2.2.1.1), encoded by EKDJFMME_02939 or EKDJFMME_02473.
- ATP(4-) + sedoheptulose 7-phosphate(2-) → ADP(3-) + hydron + sedoheptulose 1,7-bisphosphate(4-) in the cytosol. phosphofructokinase (s7p) (EC 2.7.1, 2.7.1.11), encoded by EKDJFMME_03919.
- 6-phosphonatooxy-D-gluconate + NADP(3-) → CO2 + NADPH(4-) + D-ribulose 5-phosphate(2-) in the cytosol. phosphogluconate dehydrogenase (EC 1.1.1.351, 1.1.1.44), encoded by EKDJFMME_02030.
- D-ribulose 5-phosphate(2-) ⇌ D-xylulose 5-phosphate(2-) in the cytosol. ribulose 5-phosphate 3-epimerase (EC 5.1.3.1), encoded by EKDJFMME_03381.
- D-ribofuranose 5-phosphate(2-) ⇌ D-ribulose 5-phosphate(2-) in the cytosol. ribose-5-phosphate isomerase (EC 5.3.1.6), encoded by EKDJFMME_02919 or EKDJFMME_04099.